Gut microbiome atlas model msp_0223: Drug metabolism - other enzymes
Organism: [Clostridium] sp. L2-50 (metagenomic species pangenome msp_0223)
13 reactions.
The model file names no subsystems; reactions are grouped by the subsystem or pathway that their identifiers have in BiGG, VMH, KEGG or MetaCyc, so a group may be only a fragment of its pathway.

1. 5'-deoxy-5-fluorocytidine aminohydrolase (rxn11749), EC 3.5.4.5
   NH3 + Doxifluridine => H2O + H+ + 5'-Deoxy-5-fluorocytidine  (cytosol)

2. 5'-deoxy-5-fluorouridine:phosphate deoxy-alpha-D-ribosyltransferase (rxn11750), EC 2.4.2.4
   Phosphate + H+ + Doxifluridine <=> 5-FU + 5-Deoxyribose-1-phosphate  (cytosol)

3. 5-fluorouridine:phosphate alpha-D-ribosyltransferase (rxn11757), EC 2.4.2.3
   Ribose 1-phosphate + 5-FU <=> Phosphate + H+ + 5-Fluorouridine  (cytosol)

4. ATP:5-fluorouridine 5'-phosphotransferase (rxn11760), EC 2.7.1.48
   ATP + 5-Fluorouridine <=> ADP + 5-Fluorouridine monophosphate  (cytosol)

5. 5-fluorodeoxyuridine:phosphate deoxy-alpha-D-ribosyltransferase (rxn11758), EC 2.4.2.4
   deoxyribose-1-phosphate + 5-FU <=> Phosphate + H+ + Floxuridine  (cytosol)

6. 5-fluorouridine monophosphate:diphosphate (rxn11759), EC 2.4.2.10
   PRPP + 5-FU => PPi + 5-Fluorouridine monophosphate  (cytosol)

7. alpha-fluoro-beta-ureidopropionic acid amidohydrolase (rxn11756), EC 3.5.1.6
   H2O + 2 H+ + 2-Fluoro-3-ureidopropionic acid => CO2 + NH3 + alpha-Fluoro-beta-alanine  (cytosol)

8. 6-thioinosine 5'-monophosphate:diphosphate (rxn11765), EC 2.4.2.8
   PRPP + Mercaptopurine <=> PPi + 6-Thioinosine 5'-monophosphate  (cytosol)

9. 6-thioinosine 5'-monophosphate:NAD+ oxidoreductase (rxn11768), EC 1.1.1.205
   H2O + NAD + 6-Thioinosine 5'-monophosphate <=> NADH + H+ + 6-Thioxanthine 5'-monophosphate  (cytosol)

10. 6-methylthiopurine 5'-monophosphate ribonucleotide:diphosphate (rxn11766), EC 2.4.2.8
   PRPP + 6-Methylmercaptopurine => PPi + 6-Methylthioinosine-5'-monophosphate  (cytosol)

11. 6-thioguanosine monophosphate:diphosphate (rxn11773), EC 2.4.2.8
   PRPP + Thioguanine <=> PPi + 6-Thioguanosine monophosphate  (cytosol)

12. 6-thioxanthine 5'-monophosphate:L-glutamine amido-ligase (rxn11772), EC 6.3.5.2
   PPi + AMP + L-Glutamate + H+ + 6-Thioguanosine monophosphate => H2O + ATP + L-Glutamine + 6-Thioxanthine 5'-monophosphate  (cytosol)

13. SN38 glucuronide glucuronosohydrolase (rxn11788), EC 3.2.1.31
   H2O + SN-38G => Glucuronate + SN-38  (cytosol)